Fatty acid oxidation in Homo sapiens (part 5 of 7)
Subsystem of ecModel_batch (SysBioChalmers/EnzymeConstrained_humanModels), a genome-scale metabolic model of Homo sapiens. It holds 977 reactions and 57 genes.

- arachidonyl-CoA + 9 CoA + 5 FAD + 9 H2O + 9 NAD+ => pmet_FAOXC204 in the mitochondria. Beta Oxidation of Long Chain Fatty Acid (arm), encoded by ACADM or ACADS.
- 1.4468e-05 prot_P11310 [extracellular] + pmet_FAOXC204 [mitochondria] => 10 acetyl-CoA [mitochondria] + 5 FADH2 [mitochondria] + 9 H+ [mitochondria] + 9 NADH [mitochondria]. Beta Oxidation of Long Chain Fatty Acid (No1), encoded by ACADM.
- 6.825e-06 prot_P16219 [extracellular] + pmet_FAOXC204 [mitochondria] => 10 acetyl-CoA [mitochondria] + 5 FADH2 [mitochondria] + 9 H+ [mitochondria] + 9 NADH [mitochondria]. Beta Oxidation of Long Chain Fatty Acid (No2), encoded by ACADS.
- 6.825e-06 prot_P16219 [extracellular] + pmet_FAOXC2242046m [mitochondria] => acetyl-CoA [mitochondria] + arachidonyl-CoA [mitochondria] + FADH2 [mitochondria] + H+ [mitochondria] + NADH [mitochondria]. Beta Oxidation of Long Chain Fatty Acid (No2), encoded by ACADS.
- (4Z,7Z,10Z,13Z,16Z)-docosapentaenoyl-CoA + CoA + H2O + NAD+ + O2 => pmet_FAOXC2252053m in the mitochondria. Beta Oxidation of Long Chain Fatty Acid (arm), encoded by ACADM or ACADS.
- 1.4468e-05 prot_P11310 [extracellular] + pmet_FAOXC2252053m [mitochondria] => (5Z,8Z,11Z,14Z,17Z)-eicosapentaenoyl-CoA [mitochondria] + acetyl-CoA [mitochondria] + H+ [mitochondria] + H2O2 [mitochondria] + NADH [mitochondria]. Beta Oxidation of Long Chain Fatty Acid (No1), encoded by ACADM.
- (5Z,8Z,11Z,14Z,17Z)-eicosapentaenoyl-CoA + CoA + H2O + NAD+ => pmet_FAOXC2051843m in the mitochondria. Beta Oxidation of Fatty Acid (arm), encoded by ACADM or ACADS.
- 1.4468e-05 prot_P11310 [extracellular] + pmet_FAOXC2051843m [mitochondria] => (6Z,9Z,12Z,15Z)-octadecatetraenoyl-CoA [mitochondria] + acetyl-CoA [mitochondria] + H+ [mitochondria] + NADH [mitochondria]. Beta Oxidation of Fatty Acid (No1), encoded by ACADM.
- 6.825e-06 prot_P16219 [extracellular] + pmet_FAOXC2051843m [mitochondria] => (6Z,9Z,12Z,15Z)-octadecatetraenoyl-CoA [mitochondria] + acetyl-CoA [mitochondria] + H+ [mitochondria] + NADH [mitochondria]. Beta Oxidation of Fatty Acid (No2), encoded by ACADS.
- 6.825e-06 prot_P16219 [extracellular] + pmet_FAOXC2252053m [mitochondria] => (5Z,8Z,11Z,14Z,17Z)-eicosapentaenoyl-CoA [mitochondria] + acetyl-CoA [mitochondria] + H+ [mitochondria] + H2O2 [mitochondria] + NADH [mitochondria]. Beta Oxidation of Long Chain Fatty Acid (No2), encoded by ACADS.
- (4Z,7Z,10Z,13Z,16Z,19Z)-docosahexaenoyl-CoA + CoA + H2O + NAD+ => pmet_FAOXC226205m in the mitochondria. Beta Oxidation of Long Chain Fatty Acid (arm), encoded by ACADM or ACADS.
- 1.4468e-05 prot_P11310 [extracellular] + pmet_FAOXC226205m [mitochondria] => (5Z,8Z,11Z,14Z,17Z)-eicosapentaenoyl-CoA [mitochondria] + acetyl-CoA [mitochondria] + H+ [mitochondria] + NADH [mitochondria]. Beta Oxidation of Long Chain Fatty Acid (No1), encoded by ACADM.
- 6.825e-06 prot_P16219 [extracellular] + pmet_FAOXC226205m [mitochondria] => (5Z,8Z,11Z,14Z,17Z)-eicosapentaenoyl-CoA [mitochondria] + acetyl-CoA [mitochondria] + H+ [mitochondria] + NADH [mitochondria]. Beta Oxidation of Long Chain Fatty Acid (No2), encoded by ACADS.
- (15Z)-tetracosenoyl-CoA + 3 CoA + 3 H2O + 3 NAD+ + 3 O2 => pmet_FAOXC241181x in the peroxisome. Beta Oxidation of Long Chain Fatty Acid (arm), encoded by (ACAA1 and HSD17B4 and ACOX1) or (ACAA1 and EHHADH and ACOX1).
- 1.4172e-06 prot_Q15067 [extracellular] + 1.4172e-06 prot_P09110 [extracellular] + 1.4172e-06 prot_P51659 [extracellular] + pmet_FAOXC241181x [peroxisome] => 3 acetyl-CoA [peroxisome] + 3 H+ [peroxisome] + 3 H2O2 [peroxisome] + 3 NADH [peroxisome] + oleoyl-CoA [peroxisome]. Beta Oxidation of Long Chain Fatty Acid (No1), encoded by ACAA1 and HSD17B4 and ACOX1.
- 4.5863e-07 prot_Q08426 [extracellular] + 4.5863e-07 prot_Q15067 [extracellular] + 4.5863e-07 prot_P09110 [extracellular] + pmet_FAOXC241181x [peroxisome] => 3 acetyl-CoA [peroxisome] + 3 H+ [peroxisome] + 3 H2O2 [peroxisome] + 3 NADH [peroxisome] + oleoyl-CoA [peroxisome]. Beta Oxidation of Long Chain Fatty Acid (No2), encoded by ACAA1 and EHHADH and ACOX1.
- (9Z,12Z,15Z,18Z)-tetracosatetraenoyl-CoA + CoA + H2O + NAD+ + O2 => pmet_FAOXC2442246x in the peroxisome. Beta Oxidation of Long Chain Fatty Acid (arm), encoded by (ACAA1 and HSD17B4 and ACOX1) or (ACAA1 and EHHADH and ACOX1).
- 1.4172e-06 prot_Q15067 [extracellular] + 1.4172e-06 prot_P09110 [extracellular] + 1.4172e-06 prot_P51659 [extracellular] + pmet_FAOXC2442246x [peroxisome] => acetyl-CoA [peroxisome] + H+ [peroxisome] + H2O2 [peroxisome] + NADH [peroxisome] + (7Z,10Z,13Z,16Z)-docosatetraenoyl-CoA [peroxisome]. Beta Oxidation of Long Chain Fatty Acid (No1), encoded by ACAA1 and HSD17B4 and ACOX1.
- 1.5288e-07 prot_Q08426 [extracellular] + 1.5288e-07 prot_Q15067 [extracellular] + 1.5288e-07 prot_P09110 [extracellular] + pmet_FAOXC2442246x [peroxisome] => acetyl-CoA [peroxisome] + H+ [peroxisome] + H2O2 [peroxisome] + NADH [peroxisome] + (7Z,10Z,13Z,16Z)-docosatetraenoyl-CoA [peroxisome]. Beta Oxidation of Long Chain Fatty Acid (No2), encoded by ACAA1 and EHHADH and ACOX1.
- (9Z,12Z,15Z,18Z,21Z)-tetracosapentaenoyl-CoA + CoA + H2O + NAD+ + O2 => pmet_FAOXC2452253x in the peroxisome. Beta Oxidation of Long Chain Fatty Acid (arm), encoded by (ACAA1 and HSD17B4 and ACOX1) or (ACAA1 and EHHADH and ACOX1).
- 1.4172e-06 prot_Q15067 [extracellular] + 1.4172e-06 prot_P09110 [extracellular] + 1.4172e-06 prot_P51659 [extracellular] + pmet_FAOXC2452253x [peroxisome] => acetyl-CoA [peroxisome] + H+ [peroxisome] + H2O2 [peroxisome] + NADH [peroxisome] + (7Z,10Z,13Z,16Z,19Z)-docosapentaenoyl-CoA [peroxisome]. Beta Oxidation of Long Chain Fatty Acid (No1), encoded by ACAA1 and HSD17B4 and ACOX1.
- 1.5288e-07 prot_Q08426 [extracellular] + 1.5288e-07 prot_Q15067 [extracellular] + 1.5288e-07 prot_P09110 [extracellular] + pmet_FAOXC2452253x [peroxisome] => acetyl-CoA [peroxisome] + H+ [peroxisome] + H2O2 [peroxisome] + NADH [peroxisome] + (7Z,10Z,13Z,16Z,19Z)-docosapentaenoyl-CoA [peroxisome]. Beta Oxidation of Long Chain Fatty Acid (No2), encoded by ACAA1 and EHHADH and ACOX1.
- (6Z,9Z,12Z,15Z,18Z)-tetracosapentaenoyl-CoA + CoA + H2O + NAD+ + O2 => pmet_FAOXC2452256x in the peroxisome. Beta Oxidation of Long Chain Fatty Acid (arm), encoded by (ACAA1 and HSD17B4 and ACOX1) or (ACAA1 and EHHADH and ACOX1).
- 1.4172e-06 prot_Q15067 [extracellular] + 1.4172e-06 prot_P09110 [extracellular] + 1.4172e-06 prot_P51659 [extracellular] + pmet_FAOXC2452256x [peroxisome] => (4Z,7Z,10Z,13Z,16Z)-docosapentaenoyl-CoA [peroxisome] + acetyl-CoA [peroxisome] + H+ [peroxisome] + H2O2 [peroxisome] + NADH [peroxisome]. Beta Oxidation of Long Chain Fatty Acid (No1), encoded by ACAA1 and HSD17B4 and ACOX1.
- (4Z,7Z,10Z,13Z,16Z)-docosapentaenoyl-CoA + CoA + H2O + NAD+ + O2 => pmet_FAOXC2252053x in the peroxisome. Beta Oxidation of Long Chain Fatty Acid (arm), encoded by (ACAA1 and HSD17B4 and ACOX1) or (ACAA1 and EHHADH and ACOX1).
- 1.4172e-06 prot_Q15067 [extracellular] + 1.4172e-06 prot_P09110 [extracellular] + 1.4172e-06 prot_P51659 [extracellular] + pmet_FAOXC2252053x [peroxisome] => acetyl-CoA [peroxisome] + H+ [peroxisome] + H2O2 [peroxisome] + NADH [peroxisome] + (5Z,8Z,11Z,14Z,17Z)-eicosapentaenoyl-CoA [peroxisome]. Beta Oxidation of Long Chain Fatty Acid (No1), encoded by ACAA1 and HSD17B4 and ACOX1.
- CoA + H2O + NAD+ + (5Z,8Z,11Z,14Z,17Z)-eicosapentaenoyl-CoA => pmet_FAOXC2051843x in the peroxisome. Beta Oxidation of Long Chain Fatty Acid (arm), encoded by (ACAA1 and EHHADH and ACOX1) or (ACAA1 and HSD17B4 and ACOX1).
- 1.5288e-07 prot_Q08426 [extracellular] + 1.5288e-07 prot_Q15067 [extracellular] + 1.5288e-07 prot_P09110 [extracellular] + pmet_FAOXC2051843x [peroxisome] => acetyl-CoA [peroxisome] + H+ [peroxisome] + NADH [peroxisome] + (6Z,9Z,12Z,15Z)-octadecatetraenoyl-CoA [peroxisome]. Beta Oxidation of Long Chain Fatty Acid (No1), encoded by ACAA1 and EHHADH and ACOX1.
- 5 CoA + 5 H2O + 5 NAD+ + O2 + (6Z,9Z,12Z,15Z)-octadecatetraenoyl-CoA => pmet_FAOXC18480x in the peroxisome. Beta Oxidation of Long Chain Fatty Acid (arm), encoded by (ACAA1 and HSD17B4 and ACOX1) or (ACAA1 and EHHADH and ACOX1).
- 1.4172e-06 prot_Q15067 [extracellular] + 1.4172e-06 prot_P09110 [extracellular] + 1.4172e-06 prot_P51659 [extracellular] + pmet_FAOXC18480x [peroxisome] => 5 acetyl-CoA [peroxisome] + 5 H+ [peroxisome] + H2O2 [peroxisome] + 5 NADH [peroxisome] + octanoyl-CoA [peroxisome]. Beta Oxidation of Long Chain Fatty Acid (No1), encoded by ACAA1 and HSD17B4 and ACOX1.
- 7.6439e-07 prot_Q08426 [extracellular] + 7.6439e-07 prot_Q15067 [extracellular] + 7.6439e-07 prot_P09110 [extracellular] + pmet_FAOXC18480x [peroxisome] => 5 acetyl-CoA [peroxisome] + 5 H+ [peroxisome] + H2O2 [peroxisome] + 5 NADH [peroxisome] + octanoyl-CoA [peroxisome]. Beta Oxidation of Long Chain Fatty Acid (No2), encoded by ACAA1 and EHHADH and ACOX1.
- CoA [peroxisome] + H2O [peroxisome] + NAD+ [peroxisome] + O2 [peroxisome] + (6Z,9Z,12Z,15Z)-octadecatetraenoyl-CoA [peroxisome] + 1.5288e-07 prot_Q08426 [extracellular] + 1.5288e-07 prot_Q15067 [extracellular] + 1.5288e-07 prot_P09110 [extracellular] + 1.5288e-07 prot_P51659 [extracellular] => acetyl-CoA [peroxisome] + H+ [peroxisome] + H2O2 [peroxisome] + NADH [peroxisome] + 4,7,10,13-Hexadecatetraenoyl Coenzyme A [peroxisome]. Fatty Acid Beta Oxidation (C18:4->C16:4), Peroxisomal (No1), encoded by ACAA1 and EHHADH and HSD17B4 and ACOX1.
- O2 [peroxisome] + 4,7,10,13-Hexadecatetraenoyl Coenzyme A [peroxisome] + 12.8601 prot_Q15067 [extracellular] => H2O2 [peroxisome] + 2,4,7,10,13-Hexadecapentaenoyl Coenzyme A [peroxisome]. Fatty Acid Beta Oxidation (C16:4->C16:5), Peroxisomal (No1), encoded by ACOX1.
- H+ [peroxisome] + NADPH [peroxisome] + 2,4,7,10,13-Hexadecapentaenoyl Coenzyme A [peroxisome] + 2.924e-05 prot_Q9NUI1 [extracellular] => NADP+ [peroxisome] + 3,7,10,13-Hexadecatetraenoyl Coenzyme A [peroxisome]. Fatty Acid Beta Oxidation (C16:5->C16:4), Peroxisomal (No1), encoded by DECR2.
- 3,7,10,13-Hexadecatetraenoyl Coenzyme A => pmet_FAOXC164x in the peroxisome. Isomerization (C16:4), Peroxisomal (arm), encoded by EHHADH or ECI2.
- 1.5288e-07 prot_Q08426 [extracellular] + pmet_FAOXC164x [peroxisome] => 2,7,10,13-Hexadecatetraenoyl Coenzyme A [peroxisome]. Isomerization (C16:4), Peroxisomal (No1), encoded by EHHADH.
- CoA [peroxisome] + H2O [peroxisome] + NAD+ [peroxisome] + 2,7,10,13-Hexadecatetraenoyl Coenzyme A [peroxisome] + 1.5288e-07 prot_Q08426 [extracellular] + 1.5288e-07 prot_P09110 [extracellular] + 1.5288e-07 prot_P51659 [extracellular] => acetyl-CoA [peroxisome] + H+ [peroxisome] + NADH [peroxisome] + 5,8,11-Tetradecatrienoyl Coenzyme A [peroxisome]. Fatty Acid Beta Oxidation (C16:4->C14:3), Peroxisomal (No1), encoded by ACAA1 and EHHADH and HSD17B4.
- CoA [peroxisome] + H2O [peroxisome] + NAD+ [peroxisome] + O2 [peroxisome] + 5,8,11-Tetradecatrienoyl Coenzyme A [peroxisome] + 1.5288e-07 prot_Q08426 [extracellular] + 1.5288e-07 prot_Q15067 [extracellular] + 1.5288e-07 prot_P09110 [extracellular] + 1.5288e-07 prot_P51659 [extracellular] => acetyl-CoA [peroxisome] + H+ [peroxisome] + H2O2 [peroxisome] + NADH [peroxisome] + 3,6,9-Dodecatrienoyl Coenzyme A [peroxisome]. Fatty Acid Beta Oxidation (C14:3->C12:3), Peroxisomal (No1), encoded by ACAA1 and EHHADH and HSD17B4 and ACOX1.
- 3,6,9-Dodecatrienoyl Coenzyme A => pmet_FAOXC123x in the peroxisome. Isomerization (C12:3), Peroxisomal (arm), encoded by EHHADH or ECI2.
- 1.5288e-07 prot_Q08426 [extracellular] + pmet_FAOXC123x [peroxisome] => 2,6,9-Dodecatrienoyl Coenzyme A [peroxisome]. Isomerization (C12:3), Peroxisomal (No1), encoded by EHHADH.
- CoA [peroxisome] + H2O [peroxisome] + NAD+ [peroxisome] + 2,6,9-Dodecatrienoyl Coenzyme A [peroxisome] + 1.5288e-07 prot_Q08426 [extracellular] + 1.5288e-07 prot_P09110 [extracellular] + 1.5288e-07 prot_P51659 [extracellular] => acetyl-CoA [peroxisome] + H+ [peroxisome] + NADH [peroxisome] + 4,7-Decadienoyl Coenzyme A [peroxisome]. Fatty Acid Beta Oxidation (C12:3->C10:2), Peroxisomal (No1), encoded by ACAA1 and EHHADH and HSD17B4.
- O2 [peroxisome] + 4,7-Decadienoyl Coenzyme A [peroxisome] + 12.8601 prot_Q15067 [extracellular] => H2O2 [peroxisome] + 2,4,7-Decatrienoyl Coenzyme A [peroxisome]. Fatty Acid Beta Oxidation (C10:2->C10:3), Peroxisomal (No1), encoded by ACOX1.
- H+ [peroxisome] + NADPH [peroxisome] + 2,4,7-Decatrienoyl Coenzyme A [peroxisome] + 2.924e-05 prot_Q9NUI1 [extracellular] => NADP+ [peroxisome] + 3,7-Decadienoyl Coenzyme A [peroxisome]. Fatty Acid Beta Oxidation (C10:3->C10:2), Peroxisomal (No1), encoded by DECR2.
- 3,7-Decadienoyl Coenzyme A => pmet_FAOXC102x in the peroxisome. Isomerization (C10:2), Peroxisomal (arm), encoded by EHHADH or ECI2.
- 1.5288e-07 prot_Q08426 [extracellular] + pmet_FAOXC102x [peroxisome] => 2,7-Decadienoyl Coenzyme A [peroxisome]. Isomerization (C10:2), Peroxisomal (No1), encoded by EHHADH.
- CoA [peroxisome] + H2O [peroxisome] + NAD+ [peroxisome] + 2,7-Decadienoyl Coenzyme A [peroxisome] + 1.5288e-07 prot_Q08426 [extracellular] + 1.5288e-07 prot_P09110 [extracellular] + 1.5288e-07 prot_P51659 [extracellular] => acetyl-CoA [peroxisome] + H+ [peroxisome] + NADH [peroxisome] + 5-Octenoyl Coenzyme A [peroxisome]. Fatty Acid Beta Oxidation (C10:2->C8:1), Peroxisomal (No1), encoded by ACAA1 and EHHADH and HSD17B4.
- CoA [peroxisome] + H2O [peroxisome] + NAD+ [peroxisome] + O2 [peroxisome] + 5-Octenoyl Coenzyme A [peroxisome] + 1.5288e-07 prot_Q08426 [extracellular] + 1.5288e-07 prot_Q15067 [extracellular] + 1.5288e-07 prot_P09110 [extracellular] + 1.5288e-07 prot_P51659 [extracellular] => acetyl-CoA [peroxisome] + H+ [peroxisome] + H2O2 [peroxisome] + NADH [peroxisome] + 3-Hexenoyl Coenzyme A [peroxisome]. Fatty Acid Beta Oxidation (C8:1->C6:1), Peroxisomal (No1), encoded by ACAA1 and EHHADH and HSD17B4 and ACOX1.
- 3-Hexenoyl Coenzyme A => pmet_FAOXC61x in the peroxisome. Isomerization (C6:1), Peroxisomal (arm), encoded by EHHADH or ECI2.
- 1.5288e-07 prot_Q08426 [extracellular] + pmet_FAOXC61x [peroxisome] => (2E)-hexenoyl-CoA [peroxisome]. Isomerization (C6:1), Peroxisomal (No1), encoded by EHHADH.
- (2E)-hexenoyl-CoA [peroxisome] + CoA [peroxisome] + H2O [peroxisome] + NAD+ [peroxisome] + 1.5288e-07 prot_Q08426 [extracellular] + 1.5288e-07 prot_P09110 [extracellular] + 1.5288e-07 prot_P51659 [extracellular] => acetyl-CoA [peroxisome] + butyryl-CoA [peroxisome] + H+ [peroxisome] + NADH [peroxisome]. Fatty Acid Beta Oxidation (C6:1->C4:0), Peroxisomal (No1), encoded by ACAA1 and EHHADH and HSD17B4.
- 1.0175e-05 prot_O75521 [extracellular] + pmet_FAOXC61x [peroxisome] => (2E)-hexenoyl-CoA [peroxisome]. Isomerization (C6:1), Peroxisomal (No2), encoded by ECI2.
- 1.0175e-05 prot_O75521 [extracellular] + pmet_FAOXC102x [peroxisome] => 2,7-Decadienoyl Coenzyme A [peroxisome]. Isomerization (C10:2), Peroxisomal (No2), encoded by ECI2.
- 1.0175e-05 prot_O75521 [extracellular] + pmet_FAOXC123x [peroxisome] => 2,6,9-Dodecatrienoyl Coenzyme A [peroxisome]. Isomerization (C12:3), Peroxisomal (No2), encoded by ECI2.
- 1.0175e-05 prot_O75521 [extracellular] + pmet_FAOXC164x [peroxisome] => 2,7,10,13-Hexadecatetraenoyl Coenzyme A [peroxisome]. Isomerization (C16:4), Peroxisomal (No2), encoded by ECI2.
- 1.4172e-06 prot_Q15067 [extracellular] + 1.4172e-06 prot_P09110 [extracellular] + 1.4172e-06 prot_P51659 [extracellular] + pmet_FAOXC2051843x [peroxisome] => acetyl-CoA [peroxisome] + H+ [peroxisome] + NADH [peroxisome] + (6Z,9Z,12Z,15Z)-octadecatetraenoyl-CoA [peroxisome]. Beta Oxidation of Long Chain Fatty Acid (No2), encoded by ACAA1 and HSD17B4 and ACOX1.
- 1.5288e-07 prot_Q08426 [extracellular] + 1.5288e-07 prot_Q15067 [extracellular] + 1.5288e-07 prot_P09110 [extracellular] + pmet_FAOXC2252053x [peroxisome] => acetyl-CoA [peroxisome] + H+ [peroxisome] + H2O2 [peroxisome] + NADH [peroxisome] + (5Z,8Z,11Z,14Z,17Z)-eicosapentaenoyl-CoA [peroxisome]. Beta Oxidation of Long Chain Fatty Acid (No2), encoded by ACAA1 and EHHADH and ACOX1.
- (4Z,7Z,10Z,13Z,16Z)-docosapentaenoyl-CoA [peroxisome] + O2 [peroxisome] + 12.8601 prot_Q15067 [extracellular] => H2O2 [peroxisome] + 2,4,7,10,13,16-Docosahexenoyl Coenzyme A [peroxisome]. Fatty Acid Beta Oxidation (C22:5->C22:6), Peroxisomal (No1), encoded by ACOX1.
- H+ [peroxisome] + NADPH [peroxisome] + 2,4,7,10,13,16-Docosahexenoyl Coenzyme A [peroxisome] + 2.924e-05 prot_Q9NUI1 [extracellular] => NADP+ [peroxisome] + 3,7,10,13,16-Docosapentenoyl Coenzyme A [peroxisome]. Fatty Acid Beta Oxidation (C22:6->C22:5), Peroxisomal (No1), encoded by DECR2.
- 3,7,10,13,16-Docosapentenoyl Coenzyme A => pmet_FAOXC225x in the peroxisome. Isomerization (C22:5), Peroxisomal (arm), encoded by EHHADH or ECI2.
- 1.5288e-07 prot_Q08426 [extracellular] + pmet_FAOXC225x [peroxisome] => 2,7,10,13,16-Docosapentenoyl Coenzyme A [peroxisome]. Isomerization (C22:5), Peroxisomal (No1), encoded by EHHADH.
- CoA [peroxisome] + H2O [peroxisome] + NAD+ [peroxisome] + 2,7,10,13,16-Docosapentenoyl Coenzyme A [peroxisome] + 1.5288e-07 prot_Q08426 [extracellular] + 1.5288e-07 prot_P09110 [extracellular] + 1.5288e-07 prot_P51659 [extracellular] => acetyl-CoA [peroxisome] + H+ [peroxisome] + NADH [peroxisome] + 5,8,11,14-Eicosatetraenoyl Coenzyme A [peroxisome]. Fatty Acid Beta Oxidation (C22:5->C20:4), Peroxisomal (No1), encoded by ACAA1 and EHHADH and HSD17B4.
- O2 [peroxisome] + 5,8,11,14-Eicosatetraenoyl Coenzyme A [peroxisome] + 12.8601 prot_Q15067 [extracellular] => H2O2 [peroxisome] + 2,5,8,11,14-Eicosapentaenoyl Coenzyme A [peroxisome]. Fatty Acid Beta Oxidation (C20:4->C20:5), Peroxisomal (No1), encoded by ACOX1.
- CoA [peroxisome] + H2O [peroxisome] + NAD+ [peroxisome] + 2,5,8,11,14-Eicosapentaenoyl Coenzyme A [peroxisome] + 1.5288e-07 prot_Q08426 [extracellular] + 1.5288e-07 prot_P09110 [extracellular] + 1.5288e-07 prot_P51659 [extracellular] => acetyl-CoA [peroxisome] + H+ [peroxisome] + NADH [peroxisome] + 3,6,9,12-Octadecatetraenoyl Coenzyme A [peroxisome]. Fatty Acid Beta Oxidation (C20:5->C18:4), Peroxisomal (No1), encoded by ACAA1 and EHHADH and HSD17B4.
- 3,6,9,12-Octadecatetraenoyl Coenzyme A => pmet_FAOXC184x in the peroxisome. Isomerization (C18:4), Peroxisomal (arm), encoded by EHHADH or ECI2.
- 1.5288e-07 prot_Q08426 [extracellular] + pmet_FAOXC184x [peroxisome] => 2,6,9,12-Octadecatetraenoyl Coenzyme A [peroxisome]. Isomerization (C18:4), Peroxisomal (No1), encoded by EHHADH.
- CoA [peroxisome] + H2O [peroxisome] + NAD+ [peroxisome] + 2,6,9,12-Octadecatetraenoyl Coenzyme A [peroxisome] + 1.5288e-07 prot_Q08426 [extracellular] + 1.5288e-07 prot_P09110 [extracellular] + 1.5288e-07 prot_P51659 [extracellular] => acetyl-CoA [peroxisome] + H+ [peroxisome] + NADH [peroxisome] + 4,7,10-Hexadecatrienoyl Coenzyme A [peroxisome]. Fatty Acid Beta Oxidation (C18:4->C16:3), Peroxisomal (No1), encoded by ACAA1 and EHHADH and HSD17B4.
- O2 [peroxisome] + 4,7,10-Hexadecatrienoyl Coenzyme A [peroxisome] + 12.8601 prot_Q15067 [extracellular] => H2O2 [peroxisome] + 2,4,7,10-Hexadecatetraenoyl Coenzyme A [peroxisome]. Fatty Acid Beta Oxidation (C16:3->C16:4), Peroxisomal (No1), encoded by ACOX1.
- H+ [peroxisome] + NADPH [peroxisome] + 2,4,7,10-Hexadecatetraenoyl Coenzyme A [peroxisome] + 2.924e-05 prot_Q9NUI1 [extracellular] => NADP+ [peroxisome] + 3,7,10-Hexadecatrienoyl Coenzyme A [peroxisome]. Fatty Acid Beta Oxidation (C16:4->C16:3), Peroxisomal (No1), encoded by DECR2.
- 3,7,10-Hexadecatrienoyl Coenzyme A => pmet_FAOXC163x in the peroxisome. Isomerization (C16:3), Peroxisomal (arm), encoded by EHHADH or ECI2.
- 1.5288e-07 prot_Q08426 [extracellular] + pmet_FAOXC163x [peroxisome] => 2,7,10-Hexadecatrienoyl Coenzyme A [peroxisome]. Isomerization (C16:3), Peroxisomal (No1), encoded by EHHADH.
- CoA [peroxisome] + H2O [peroxisome] + NAD+ [peroxisome] + 2,7,10-Hexadecatrienoyl Coenzyme A [peroxisome] + 1.5288e-07 prot_Q08426 [extracellular] + 1.5288e-07 prot_P09110 [extracellular] + 1.5288e-07 prot_P51659 [extracellular] => acetyl-CoA [peroxisome] + H+ [peroxisome] + NADH [peroxisome] + 5,8-Tetradecadienoyl Coenzyme A [peroxisome]. Fatty Acid Beta Oxidation (C16:3->C14:2), Peroxisomal (No1), encoded by ACAA1 and EHHADH and HSD17B4.
- CoA [peroxisome] + H2O [peroxisome] + NAD+ [peroxisome] + O2 [peroxisome] + 5,8-Tetradecadienoyl Coenzyme A [peroxisome] + 1.5288e-07 prot_Q08426 [extracellular] + 1.5288e-07 prot_Q15067 [extracellular] + 1.5288e-07 prot_P09110 [extracellular] + 1.5288e-07 prot_P51659 [extracellular] => acetyl-CoA [peroxisome] + H+ [peroxisome] + H2O2 [peroxisome] + NADH [peroxisome] + 3,6-Dodecadienoyl Coenzyme A [peroxisome]. Fatty Acid Beta Oxidation (C14:2->C12:2), Peroxisomal (No1), encoded by ACAA1 and EHHADH and HSD17B4 and ACOX1.
- 3,6-Dodecadienoyl Coenzyme A => pmet_FAOXC122x in the peroxisome. Isomerization (C12:2), Peroxisomal (arm), encoded by EHHADH or ECI2.
- 1.5288e-07 prot_Q08426 [extracellular] + pmet_FAOXC122x [peroxisome] => 2,6-Dodecadienoyl Coenzyme A [peroxisome]. Isomerization (C12:2), Peroxisomal (No1), encoded by EHHADH.
- CoA [peroxisome] + H2O [peroxisome] + NAD+ [peroxisome] + 2,6-Dodecadienoyl Coenzyme A [peroxisome] + 1.5288e-07 prot_Q08426 [extracellular] + 1.5288e-07 prot_P09110 [extracellular] + 1.5288e-07 prot_P51659 [extracellular] => 4-cis-decenoyl-CoA [peroxisome] + acetyl-CoA [peroxisome] + H+ [peroxisome] + NADH [peroxisome]. Fatty Acid Beta Oxidation (C12:2->C10:1), Peroxisomal (No1), encoded by ACAA1 and EHHADH and HSD17B4.
- 4-cis-decenoyl-CoA + FAD => pmet_RE1519X in the peroxisome. RE1519X (arm), encoded by ACOX3 or ACOX1.
- 12.8601 prot_O15254 [extracellular] + pmet_RE1519X [peroxisome] => 2-trans-4-cis-decadienoyl-CoA [peroxisome] + FADH2 [peroxisome]. RE1519X (No1), encoded by ACOX3.
- 2-trans-4-cis-decadienoyl-CoA [peroxisome] + H+ [peroxisome] + NADPH [peroxisome] + 2.924e-05 prot_Q9NUI1 [extracellular] => NADP+ [peroxisome] + trans-3-decenoyl-CoA [peroxisome]. Fatty Acid Beta Oxidation (C10:2->C10:1), Peroxisomal (No1), encoded by DECR2.
- 12.8601 prot_Q15067 [extracellular] + pmet_RE1519X [peroxisome] => 2-trans-4-cis-decadienoyl-CoA [peroxisome] + FADH2 [peroxisome]. RE1519X (No2), encoded by ACOX1.
- 4-cis-decenoyl-CoA [peroxisome] + O2 [peroxisome] + 12.8601 prot_Q15067 [extracellular] => 2-trans-4-cis-decadienoyl-CoA [peroxisome] + H2O2 [peroxisome]. Fatty Acid Beta Oxidation (C10:1->C10:2), Peroxisomal (No1), encoded by ACOX1.
- 1.0175e-05 prot_O75521 [extracellular] + pmet_FAOXC122x [peroxisome] => 2,6-Dodecadienoyl Coenzyme A [peroxisome]. Isomerization (C12:2), Peroxisomal (No2), encoded by ECI2.
- 1.0175e-05 prot_O75521 [extracellular] + pmet_FAOXC163x [peroxisome] => 2,7,10-Hexadecatrienoyl Coenzyme A [peroxisome]. Isomerization (C16:3), Peroxisomal (No2), encoded by ECI2.
- 1.0175e-05 prot_O75521 [extracellular] + pmet_FAOXC184x [peroxisome] => 2,6,9,12-Octadecatetraenoyl Coenzyme A [peroxisome]. Isomerization (C18:4), Peroxisomal (No2), encoded by ECI2.
- 1.0175e-05 prot_O75521 [extracellular] + pmet_FAOXC225x [peroxisome] => 2,7,10,13,16-Docosapentenoyl Coenzyme A [peroxisome]. Isomerization (C22:5), Peroxisomal (No2), encoded by ECI2.
- 1.5288e-07 prot_Q08426 [extracellular] + 1.5288e-07 prot_Q15067 [extracellular] + 1.5288e-07 prot_P09110 [extracellular] + pmet_FAOXC2452256x [peroxisome] => (4Z,7Z,10Z,13Z,16Z)-docosapentaenoyl-CoA [peroxisome] + acetyl-CoA [peroxisome] + H+ [peroxisome] + H2O2 [peroxisome] + NADH [peroxisome]. Beta Oxidation of Long Chain Fatty Acid (No2), encoded by ACAA1 and EHHADH and ACOX1.
- (6Z,9Z,12Z,15Z,18Z,21Z)-tetracosahexaenoyl-CoA + CoA + H2O + NAD+ + O2 => pmet_FAOXC246226x in the peroxisome. Beta Oxidation of Long Chain Fatty Acid (arm), encoded by (ACAA1 and HSD17B4 and ACOX1) or (ACAA1 and EHHADH and ACOX1).
- 1.4172e-06 prot_Q15067 [extracellular] + 1.4172e-06 prot_P09110 [extracellular] + 1.4172e-06 prot_P51659 [extracellular] + pmet_FAOXC246226x [peroxisome] => (4Z,7Z,10Z,13Z,16Z,19Z)-docosahexaenoyl-CoA [peroxisome] + acetyl-CoA [peroxisome] + H+ [peroxisome] + H2O2 [peroxisome] + NADH [peroxisome]. Beta Oxidation of Long Chain Fatty Acid (No1), encoded by ACAA1 and HSD17B4 and ACOX1.
- (4Z,7Z,10Z,13Z,16Z,19Z)-docosahexaenoyl-CoA + CoA + H2O + NAD+ => pmet_FAOXC226205x in the peroxisome. Beta Oxidation of Long Chain Fatty Acid (arm), encoded by (ACAA1 and HSD17B4 and ACOX1) or (ACAA1 and EHHADH and ACOX1).
- 1.4172e-06 prot_Q15067 [extracellular] + 1.4172e-06 prot_P09110 [extracellular] + 1.4172e-06 prot_P51659 [extracellular] + pmet_FAOXC226205x [peroxisome] => acetyl-CoA [peroxisome] + H+ [peroxisome] + NADH [peroxisome] + (5Z,8Z,11Z,14Z,17Z)-eicosapentaenoyl-CoA [peroxisome]. Beta Oxidation of Long Chain Fatty Acid (No1), encoded by ACAA1 and HSD17B4 and ACOX1.
- 1.5288e-07 prot_Q08426 [extracellular] + 1.5288e-07 prot_Q15067 [extracellular] + 1.5288e-07 prot_P09110 [extracellular] + pmet_FAOXC226205x [peroxisome] => acetyl-CoA [peroxisome] + H+ [peroxisome] + NADH [peroxisome] + (5Z,8Z,11Z,14Z,17Z)-eicosapentaenoyl-CoA [peroxisome]. Beta Oxidation of Long Chain Fatty Acid (No2), encoded by ACAA1 and EHHADH and ACOX1.
- 1.5288e-07 prot_Q08426 [extracellular] + 1.5288e-07 prot_Q15067 [extracellular] + 1.5288e-07 prot_P09110 [extracellular] + pmet_FAOXC246226x [peroxisome] => (4Z,7Z,10Z,13Z,16Z,19Z)-docosahexaenoyl-CoA [peroxisome] + acetyl-CoA [peroxisome] + H+ [peroxisome] + H2O2 [peroxisome] + NADH [peroxisome]. Beta Oxidation of Long Chain Fatty Acid (No2), encoded by ACAA1 and EHHADH and ACOX1.
- CoA + H2O + hexacosanoyl-CoA + NAD+ + O2 => pmet_FAOXC260240x in the peroxisome. Beta Oxidation of Long Chain Fatty Acid (arm), encoded by (ACAA1 and HSD17B4 and ACOX1) or (ACAA1 and EHHADH and ACOX1).
- 1.4172e-06 prot_Q15067 [extracellular] + 1.4172e-06 prot_P09110 [extracellular] + 1.4172e-06 prot_P51659 [extracellular] + pmet_FAOXC260240x [peroxisome] => acetyl-CoA [peroxisome] + H+ [peroxisome] + H2O2 [peroxisome] + NADH [peroxisome] + tetracosanoyl-CoA [peroxisome]. Beta Oxidation of Long Chain Fatty Acid (No1), encoded by ACAA1 and HSD17B4 and ACOX1.
- 2 CoA + 2 H2O + 2 NAD+ + 2 O2 + tetracosanoyl-CoA => pmet_FAOXC240200x in the peroxisome. Beta Oxidation of Long Chain Fatty Acid (arm), encoded by (ACAA1 and HSD17B4 and ACOX1) or (ACAA1 and EHHADH and ACOX1).
- 1.4172e-06 prot_Q15067 [extracellular] + 1.4172e-06 prot_P09110 [extracellular] + 1.4172e-06 prot_P51659 [extracellular] + pmet_FAOXC240200x [peroxisome] => 2 acetyl-CoA [peroxisome] + eicosanoyl-CoA [peroxisome] + 2 H+ [peroxisome] + 2 H2O2 [peroxisome] + 2 NADH [peroxisome]. Beta Oxidation of Long Chain Fatty Acid (No1), encoded by ACAA1 and HSD17B4 and ACOX1.
- CoA + eicosanoyl-CoA + H2O + NAD+ + O2 => pmet_FAOXC200180x in the peroxisome. Beta Oxidation of Long Chain Fatty Acid (arm), encoded by (ACAA1 and HSD17B4 and ACOX1) or (ACAA1 and EHHADH and ACOX1).
- 1.4172e-06 prot_Q15067 [extracellular] + 1.4172e-06 prot_P09110 [extracellular] + 1.4172e-06 prot_P51659 [extracellular] + pmet_FAOXC200180x [peroxisome] => acetyl-CoA [peroxisome] + H+ [peroxisome] + H2O2 [peroxisome] + NADH [peroxisome] + stearoyl-CoA [peroxisome]. Beta Oxidation of Long Chain Fatty Acid (No1), encoded by ACAA1 and HSD17B4 and ACOX1.
- CoA + H2O + NAD+ + O2 + stearoyl-CoA => pmet_FAOXC180x in the peroxisome. Beta Oxidation of Long Chain Fatty Acid (arm), encoded by (ACAA1 and HSD17B4 and ACOX1) or (ACAA1 and EHHADH and ACOX1).
- 1.4172e-06 prot_Q15067 [extracellular] + 1.4172e-06 prot_P09110 [extracellular] + 1.4172e-06 prot_P51659 [extracellular] + pmet_FAOXC180x [peroxisome] => acetyl-CoA [peroxisome] + H+ [peroxisome] + H2O2 [peroxisome] + NADH [peroxisome] + palmitoyl-CoA [peroxisome]. Beta Oxidation of Long Chain Fatty Acid (No1), encoded by ACAA1 and HSD17B4 and ACOX1.
- 1.5288e-07 prot_Q08426 [extracellular] + 1.5288e-07 prot_Q15067 [extracellular] + 1.5288e-07 prot_P09110 [extracellular] + pmet_FAOXC180x [peroxisome] => acetyl-CoA [peroxisome] + H+ [peroxisome] + H2O2 [peroxisome] + NADH [peroxisome] + palmitoyl-CoA [peroxisome]. Beta Oxidation of Long Chain Fatty Acid (No2), encoded by ACAA1 and EHHADH and ACOX1.
- 1.5288e-07 prot_Q08426 [extracellular] + 1.5288e-07 prot_Q15067 [extracellular] + 1.5288e-07 prot_P09110 [extracellular] + pmet_FAOXC200180x [peroxisome] => acetyl-CoA [peroxisome] + H+ [peroxisome] + H2O2 [peroxisome] + NADH [peroxisome] + stearoyl-CoA [peroxisome]. Beta Oxidation of Long Chain Fatty Acid (No2), encoded by ACAA1 and EHHADH and ACOX1.
- 3.0575e-07 prot_Q08426 [extracellular] + 3.0575e-07 prot_Q15067 [extracellular] + 3.0575e-07 prot_P09110 [extracellular] + pmet_FAOXC240200x [peroxisome] => 2 acetyl-CoA [peroxisome] + eicosanoyl-CoA [peroxisome] + 2 H+ [peroxisome] + 2 H2O2 [peroxisome] + 2 NADH [peroxisome]. Beta Oxidation of Long Chain Fatty Acid (No2), encoded by ACAA1 and EHHADH and ACOX1.
- CoA [peroxisome] + H2O [peroxisome] + NAD+ [peroxisome] + O2 [peroxisome] + tetracosanoyl-CoA [peroxisome] + 1.5288e-07 prot_Q08426 [extracellular] + 1.5288e-07 prot_Q15067 [extracellular] + 1.5288e-07 prot_P09110 [extracellular] + 1.5288e-07 prot_P51659 [extracellular] => acetyl-CoA [peroxisome] + docosanoyl-CoA [peroxisome] + H+ [peroxisome] + H2O2 [peroxisome] + NADH [peroxisome]. Fatty Acid Beta Oxidation (C24->C22), Peroxisomal (No1), encoded by ACAA1 and EHHADH and HSD17B4 and ACOX1.
- CoA [peroxisome] + docosanoyl-CoA [peroxisome] + H2O [peroxisome] + NAD+ [peroxisome] + O2 [peroxisome] + 1.5288e-07 prot_Q08426 [extracellular] + 1.5288e-07 prot_Q15067 [extracellular] + 1.5288e-07 prot_P09110 [extracellular] + 1.5288e-07 prot_P51659 [extracellular] => acetyl-CoA [peroxisome] + eicosanoyl-CoA [peroxisome] + H+ [peroxisome] + H2O2 [peroxisome] + NADH [peroxisome]. Fatty Acid Beta Oxidation (C22->C20), Peroxisomal (No1), encoded by ACAA1 and EHHADH and HSD17B4 and ACOX1.
- 1.5288e-07 prot_Q08426 [extracellular] + 1.5288e-07 prot_Q15067 [extracellular] + 1.5288e-07 prot_P09110 [extracellular] + pmet_FAOXC260240x [peroxisome] => acetyl-CoA [peroxisome] + H+ [peroxisome] + H2O2 [peroxisome] + NADH [peroxisome] + tetracosanoyl-CoA [peroxisome]. Beta Oxidation of Long Chain Fatty Acid (No2), encoded by ACAA1 and EHHADH and ACOX1.
- cholesterol + PC-LD pool + 3.3102e-06 prot_P04180 => cholesterol-ester pool + 2-lysolecithin pool in the extracellular. Lecithin-Cholesterol Acyltransferase (No1), encoded by LCAT.
- 3 CoA [peroxisome] + 3 H2O [peroxisome] + 3 NAD+ [peroxisome] + 2 O2 [peroxisome] + Pristanoyl Coenzyme A [peroxisome] + 4.5863e-07 prot_O15254 [extracellular] + 4.5863e-07 prot_Q08426 [extracellular] + 4.5863e-07 prot_P09110 [extracellular] + 4.5863e-07 prot_P51659 [extracellular] => acetyl-CoA [peroxisome] + 5 H+ [peroxisome] + 2 H2O2 [peroxisome] + 3 NADH [peroxisome] + 2 propanoyl-CoA [peroxisome] + 4,8-Dimethylnonanoyl Coenzyme A [peroxisome]. Peroxisomal Lumped Long Chain Fatty Acid Oxidation (No1), encoded by ACAA1 and ACOX3 and EHHADH and HSD17B4.
- H2O [peroxisome] + Pristanoyl Coenzyme A [peroxisome] + 8.4175e-07 prot_P49753 [extracellular] => CoA [peroxisome] + H+ [peroxisome] + pristanic acid [peroxisome]. Peroxisomal Acyl Coenzyme A Thioesterase (No1), encoded by ACOT2.
- ATP + CoA + pristanic acid => pmet_RE3074X in the peroxisome. Long-Chain-Fatty-Acid- Coenzyme A Ligase (arm), encoded by ACSL4 or ACSL3 or ACSL1 or ACSL5.
- 0.0095785 prot_O60488 [extracellular] + pmet_RE3074X [peroxisome] => (2S)-pristanoyl-CoA [peroxisome] + AMP [peroxisome] + PPi [peroxisome]. Long-Chain-Fatty-Acid- Coenzyme A Ligase (No1), encoded by ACSL4.
- (2S)-pristanoyl-CoA + AMP + PPi => pmet_RE3074X_REV in the peroxisome. Long-Chain-Fatty-Acid- Coenzyme A Ligase (reversible) (arm), encoded by ACSL4 or ACSL3 or ACSL1 or ACSL5.
- 0.00023148 prot_O60488 [extracellular] + pmet_RE3074X_REV [peroxisome] => ATP [peroxisome] + CoA [peroxisome] + pristanic acid [peroxisome]. Long-Chain-Fatty-Acid- Coenzyme A Ligase (reversible) (No1), encoded by ACSL4.
- 0.00023148 prot_O95573 [extracellular] + pmet_RE3074X_REV [peroxisome] => ATP [peroxisome] + CoA [peroxisome] + pristanic acid [peroxisome]. Long-Chain-Fatty-Acid- Coenzyme A Ligase (reversible) (No2), encoded by ACSL3.
- 0.00023148 prot_P33121 [extracellular] + pmet_RE3074X_REV [peroxisome] => ATP [peroxisome] + CoA [peroxisome] + pristanic acid [peroxisome]. Long-Chain-Fatty-Acid- Coenzyme A Ligase (reversible) (No3), encoded by ACSL1.
- 0.00023148 prot_Q9ULC5 [extracellular] + pmet_RE3074X_REV [peroxisome] => ATP [peroxisome] + CoA [peroxisome] + pristanic acid [peroxisome]. Long-Chain-Fatty-Acid- Coenzyme A Ligase (reversible) (No4), encoded by ACSL5.
- 0.0095785 prot_O95573 [extracellular] + pmet_RE3074X [peroxisome] => (2S)-pristanoyl-CoA [peroxisome] + AMP [peroxisome] + PPi [peroxisome]. Long-Chain-Fatty-Acid- Coenzyme A Ligase (No2), encoded by ACSL3.
- 0.0095785 prot_P33121 [extracellular] + pmet_RE3074X [peroxisome] => (2S)-pristanoyl-CoA [peroxisome] + AMP [peroxisome] + PPi [peroxisome]. Long-Chain-Fatty-Acid- Coenzyme A Ligase (No3), encoded by ACSL1.
- 0.0095785 prot_Q9ULC5 [extracellular] + pmet_RE3074X [peroxisome] => (2S)-pristanoyl-CoA [peroxisome] + AMP [peroxisome] + PPi [peroxisome]. Long-Chain-Fatty-Acid- Coenzyme A Ligase (No4), encoded by ACSL5.